Lactobacillus agilis DSM 20509 (Tjmoutinho/Lactobacillus): Valine, leucine and isoleucine degradation
Organism: Ligilactobacillus agilis DSM 20509
6 reactions and 2 genes.
The model file names no subsystems; reactions are grouped by the subsystem or pathway that their identifiers have in BiGG, VMH, KEGG or MetaCyc, so a group may be only a fragment of its pathway.

reaction | equation | compartment | EC | gene rule | PMID
L-Isoleucine:2-oxoglutarate aminotransferase | 2-Oxoglutarate + L-Isoleucine <-> L-Glutamate + 3MOP | cytosol | 2.6.1.42 | 1423718_._3_._peg_._212 | -
L-Valine:2-oxoglutarate aminotransferase | 2-Oxoglutarate + L-Valine <-> L-Glutamate + 3-Methyl-2-oxobutanoate | cytosol | 2.6.1.42, 2.6.1.6 | 1423718_._3_._peg_._212 | -
L-Leucine:2-oxoglutarate aminotransferase | 2-Oxoglutarate + L-Leucine <-> L-Glutamate + 4MOP | cytosol | 2.6.1.42, 2.6.1.6, 2.6.1.67 | 1423718_._3_._peg_._212 | -
acetyl-CoA:propanoyl-CoA 2-C-acetyltransferase | Acetyl-CoA + Propionyl-CoA <-> CoA + 2-Methylacetoacetyl-CoA | cytosol | 2.3.1.16, 2.3.1.9 | 1423718_._3_._peg_._1957 | -
(2S,3S)-3-hydroxy-2-methylbutanoyl-CoA:NAD+ oxidoreductase | NADH + H+ + 2-Methylacetoacetyl-CoA -> NAD + 2-methyl-3-hydroxy-butyryl-CoA | cytosol | 1.1.1.178, 1.1.1.35 | - | -
(2S,3S)-3-Hydroxy-2-methylbutanoyl-CoA hydro-liase | 2-methyl-3-hydroxy-butyryl-CoA -> H2O + Tiglyl-CoA | cytosol | 4.2.1.17 | - | -

Genes: 1423718_._3_._peg_._212, 1423718_._3_._peg_._1957